AGORA2 Staphylococcus aureus M0077: Cell wall biosynthesis
Organism: Staphylococcus aureus M0077
74 reactions and 33 genes.

1. CDP-glycerol polyglycerophosphate glycerophosphotransferase (CDPGLYCGPT)
   N-Acetyl-beta-D-mannosaminyl-1,4-N-acetyl-D- glucosaminyldiphosphoundecaprenol + 45 CDPglycerol <=> 45 CMP + 45 proton + Prenol-45n teichoic acid  (cytosol)
   Genes: unknown gene and UG1_RS09810

2. D-alanine-polyphosphoribitol ligase (ALAPGPL)
   45 D-alanine + 45 ATP + Prenol-45n teichoic acid => 45 AMP + 45 Water + 45 Diphosphate + Prenol-45n teichoic acid-alanine substituted  (cytosol)
   Genes: UG1_RS11170 and UG1_RS11175 and UG1_RS11160 and UG1_RS11165

3. Teichoic acid D-alanine substituted export (TECAAE)
   Peptidoglycan polymer (n-1 subunits) + Prenol-45n teichoic acid-alanine substituted <=> glycerol teichoic acid (n=45), linked, D-ala substituted + Undecaprenyl phosphate  (cytosol)
   Genes: (UG1_RS09800 or UG1_RS16160) and (UG1_RS16155 or UG1_RS09805)

4. UDP-N-acetylglucosamine:undecaprenylphosphate N-acetylglucosamine -1-phosphate transferase (ACGAMT), EC 2.7.8.33
   UDP-N-acetyl-alpha-D-glucosamine(2-) + Undecaprenyl phosphate => UMP + Undecaprenyl diphospho N-acetyl-glucosamine  (cytosol)
   Genes: UG1_RS10340

5. Minor teichoic acid synthesis (n=30) (TECA4S)
   Water + 30 UDP-N-acetyl-D-galactosamine(2-) + 30 UDPglucose <=> minor teichoic acid (acetylgalactosamine glucose phosphate, n=30) + 30 UDP + 30 UMP  (cytosol)

6. teichuronic acid n=45 unlinked GalNAc-GlcA repeated (TEICH45)
   45 UDP-N-acetyl-D-galactosamine(2-) + 45 UDP-D-glucuronate <=> 45 proton + teichuronic acid (GlcA + GalNac, 45 repeating unit) + 45 UDP + 45 UMP  (cytosol)
   Genes: unknown genes and UG1_RS07405 and unknown genes

7. phospho-N-acetylmuramoyl-pentapeptide-transferase (gamma-glutamate) (PAPPT2), EC 2.7.8.13
   UDP-N-acetylmuramoyl-L-alanyl-gamma-D-glutamyl-L-lysyl-D-alanyl-D-alanine + Undecaprenyl phosphate => Undecaprenyl-diphospho-N-acetylmuramoyl-L-alanyl-gamma-D-glutamyl-L-lysyl-D-alanyl-D-alanine + UMP  (cytosol)
   Genes: UG1_RS12385

8. UDP-N-acetylglucosamine-N-acetylmuramyl-(pentapeptide)pyrophosphoryl-undecaprenol N-acetylglucosamine transferase (UAGPT2), EC 2.4.1.227
   Undecaprenyl-diphospho-N-acetylmuramoyl-L-alanyl-gamma-D-glutamyl-L-lysyl-D-alanyl-D-alanine + UDP-N-acetyl-alpha-D-glucosamine(2-) => proton + Undecaprenyl-diphospho-N-acetylmuramoyl-(N-acetylglucosamine)-L-alanyl-gamma-D-glutamyl-L-lysyl-D-alanyl-D-alanine + UDP  (cytosol)
   Genes: UG1_RS13550

9. glutamine synthetase (uaaGgla) (GLNSP2), EC 6.3.1.2
   ATP + Ammonium + Undecaprenyl-diphospho-N-acetylmuramoyl-(N-acetylglucosamine)-L-alanyl-gamma-D-glutamyl-L-lysyl-D-alanyl-D-alanine => ADP + proton + hydrogenphosphate + Undecaprenyl-diphospho-N-acetylmuramoyl-(N-acetylglucosamine)-L-alanyl-D-isoglutaminyl-L-lysyl-D-alanyl-D-alanine  (cytosol)
   Genes: UG1_RS13015

10. phospho-N-acetylmuramoyl-pentapeptide-transferase (meso-2,6-diaminopimelate) (PAPPT3), EC 2.7.8.13
   Undecaprenyl phosphate + UDP-N-acetylmuramoyl-L-alanyl-D-glutamyl-meso-2,6-diaminopimeloyl-D-alanyl-D-alanine => Undecaprenyl-diphospho-N-acetylmuramoyl-L-alanyl-D-glutamyl-meso-2,6-diaminopimeloyl-D-alanyl-D-alanine + UMP  (cytosol)
   Genes: UG1_RS12385

11. UDP-N-acetylglucosamine-N-acetylmuramyl-(pentapeptide)pyrophosphoryl-undecaprenol N-acetylglucosamine transferase (UAGPT3), EC 2.4.1.227
   UDP-N-acetyl-alpha-D-glucosamine(2-) + Undecaprenyl-diphospho-N-acetylmuramoyl-L-alanyl-D-glutamyl-meso-2,6-diaminopimeloyl-D-alanyl-D-alanine => proton + Undecaprenyl-diphospho-N-acetylmuramoyl-(N-acetylglucosamine)-L-ala-D-glu-meso-2,6-diaminopimeloyl-D-ala-D-ala + UDP  (cytosol)
   Genes: UG1_RS13550

12. glutamine synthetase (uaagmda) (GLNSP3), EC 6.3.1.2
   ATP + Ammonium + Undecaprenyl-diphospho-N-acetylmuramoyl-(N-acetylglucosamine)-L-ala-D-glu-meso-2,6-diaminopimeloyl-D-ala-D-ala => ADP + proton + hydrogenphosphate + Undecaprenyl-diphospho-N-acetylmuramoyl-(N-acetylglucosamine)-L-alanyl-D-glutaminyl-meso-2,6-diaminopimeloyl-D-alanyl-D-alanine  (cytosol)
   Genes: UG1_RS13015

13. Peptidoglycan subunit synthesis (PEPGLY)
   Peptidoglycan polymer (n-1 subunits) + proton + Undecaprenyl-diphospho-N-acetylmuramoyl-(N-acetylglucosamine)-L-ala-D-glu-meso-2,6-diaminopimeloyl-D-ala-D-ala => Peptidoglycan polymer (n subunits) + Carbon dioxide + Undecaprenyl diphosphate  (cytosol)
   Genes: UG1_RS13700 or UG1_RS15305

14. undecaprenyl-diphosphatase (UDCPDP), EC 3.6.1.27
   Water + Undecaprenyl diphosphate => proton + hydrogenphosphate + Undecaprenyl phosphate  (cytosol)
   Genes: UG1_RS10030 or UG1_RS17755

15. Teichoic acid glucose substituted export (TECAGE)
   Peptidoglycan polymer (n-1 subunits) + Prenol-45n teichoic acid-glucose substituted <=> glycerol teichoic acid (n=45), linked, glucose substituted + Undecaprenyl phosphate  (cytosol)
   Genes: (UG1_RS16160 or UG1_RS09800) and (UG1_RS16155 or UG1_RS09805)

16. Teichoic acid unsubstituted export (TECAUE)
   Peptidoglycan polymer (n-1 subunits) + Prenol-45n teichoic acid <=> glycerol teichoic acid (n=45), linked, unsubstituted + Undecaprenyl phosphate  (cytosol)
   Genes: (UG1_RS09800 or UG1_RS16160) and (UG1_RS09805 or UG1_RS16155)

17. Polyglycerol-phosphate alpha-glucosyltransferase (PGPGT)
   Prenol-45n teichoic acid + 45 UDPglucose <=> 45 proton + Prenol-45n teichoic acid-glucose substituted + 45 UDP  (cytosol)
   Genes: UG1_RS09445 or UG1_RS18325 or UG1_RS09450

18. glucosamine-1-phosphate N-acetyltransferase (G1PACT), EC 2.3.1.157
   Acetyl-CoA + D-Glucosamine 1-phosphate => N-Acetyl-D-glucosamine 1-phosphate + Coenzyme A + proton  (cytosol)
   Genes: 1158509.3.1002_5_4.peg

19. glutamine synthetase (uaaAgld) (GLNSP1), EC 6.3.1.2
   ATP + Ammonium + Undecaprenyl-diphospho-N-acetylmuramoyl-(N-acetylglucosamine)-L-alanyl-D-glutamyl-L-lysyl-D-alanyl-D-alanine => ADP + proton + hydrogenphosphate + Undecaprenyl-diphospho-N-acetylmuramoyl-(N-acetylglucosamine)-L-alanyl-D-glutaminyl-L-lysyl-D-alanyl-D-alanine  (cytosol)
   Genes: UG1_RS13015

20. Hexadecanoyl(palmitoyl)-glycerol-3-phosphate O-acyltransferase (HDG3PACT)
   Glycerol 3-phosphate + fa6coa,Iso-C16:0 CoA Isohexadecanoyl-CoA <=> 1-hexadecanoyl-sn-glycerol 3-phosphate + Coenzyme A  (cytosol)
   Genes: UG1_RS12615 and UG1_RS13235

21. isoheptadecanoyl-UDP-glucosyltransferase (monoglucosyl) (IHDUDPMG)
   1,2-Diisoheptadecanoyl-sn-glycerol + UDPglucose <=> proton + Monoglucosyl-1,2 diisoheptadecanoylglycerol + UDP  (cytosol)
   Genes: UG1_RS11570

22. isoheptadecanoyl-UDP-glucosyltransferase (diglucosyl) (IHDUDPG)
   Monoglucosyl-1,2 diisoheptadecanoylglycerol + UDPglucose <=> Diglucosyl-1,2 diisoheptadecanoylglycerol + proton + UDP  (cytosol)
   Genes: UG1_RS11570

23. isoheptadecanoyl-lipoteichoic acid synthesis (n=24), linked, unsubstituted (TECA1SI17), EC 2.7.8.12
   24 CDPglycerol + Diglucosyl-1,2 diisoheptadecanoylglycerol <=> 24 CMP + 24 proton + Isoheptadecanoyllipoteichoic acid (n=24), linked, unsubstituted  (cytosol)

24. Isoheptadecanoyl-lipoteichoic acid synthesis n=24 linked glucose substituted (TECA2SI17)
   Isoheptadecanoyllipoteichoic acid (n=24), linked, unsubstituted + 24 UDPglucose <=> 24 proton + Isoheptadecanoyllipoteichoic acid (n=24), linked, glucose substituted + 24 UDP  (cytosol)
   Genes: UG1_RS18325 or UG1_RS09445 or UG1_RS09450

25. Isoheptadecanoyl-lipoteichoic acid synthesis n=24 unlinked D-alanine substituted (TECA3SI17)
   24 D-alanine + 24 ATP + Isoheptadecanoyllipoteichoic acid (n=24), linked, unsubstituted => 24 AMP + 24 Water + Isoheptadecanoyllipoteichoic acid (n=24), linked, D-alanine substituted + 24 Diphosphate  (cytosol)
   Genes: UG1_RS11175

26. isoheptadecanoyl-lipoteichoic acid synthesis (n=24), linked, N-acetylglucosamine substituted (TECA5SI17), EC 2.7.8.-
   Isoheptadecanoyllipoteichoic acid (n=24), linked, unsubstituted + 24 UDP-N-acetyl-alpha-D-glucosamine(2-) <=> 24 proton + Isoheptadecanoyllipoteichoic acid (n=24), linked, N-acetyl-D-glucosamine + 24 UDP  (cytosol)
   Genes: UG1_RS10340

27. isopentadecanoyl-UDP-glucosyltransferase (monoglucosyl) (IPDUDPMG)
   1,2-Diisopentadecanoyl-sn-glycerol + UDPglucose <=> proton + Monoglucosyl-1,2 diisopentadecanoylglycerol + UDP  (cytosol)
   Genes: UG1_RS11570

28. isopentadecanoyl-UDP-glucosyltransferase (diglucosyl) (IPDUDPG)
   Monoglucosyl-1,2 diisopentadecanoylglycerol + UDPglucose <=> Diglucosyl-1,2 diisopentadecanoylglycerol + proton + UDP  (cytosol)
   Genes: UG1_RS11570

29. isotetradecanoyl-UDP-glucosyltransferase (monoglucosyl) (ITDUDPMG)
   1,2-Diisotetradecanoyl-sn-glycerol + UDPglucose <=> proton + Monoglucosyl-1,2 diisotetradecanoylglycerol + UDP  (cytosol)
   Genes: UG1_RS11570

30. isotetradecanoyl-UDP-glucosyltransferase (diglucosyl) (ITDUDPG)
   Monoglucosyl-1,2 diisotetradecanoylglycerol + UDPglucose <=> Diglucosyl-1,2 diisotetradecanoylglycerol + proton + UDP  (cytosol)
   Genes: UG1_RS11570

31. isohexadecanoyl-UDP-glucosyltransferase (monoglucosyl) (IXDUDPMG)
   1,2-Diisohexadecanoyl-sn-glycerol + UDPglucose <=> proton + Monoglucosyl-1,2 diisohexadecanoylglycerol + UDP  (cytosol)
   Genes: UG1_RS11570

32. isohexadecanoyl-UDP-glucosyltransferase (diglucosyl) (IXDUDPG)
   Monoglucosyl-1,2 diisohexadecanoylglycerol + UDPglucose <=> Diglucosyl-1,2 diisohexadecanoylglycerol + proton + UDP  (cytosol)
   Genes: UG1_RS11570

33. Myristoyl-UDP-glucosyltransferase monoglucosyl (MUDPMGT)
   1,2-Diacyl-sn-glycerol (ditetradecanoyl, n-C14:0) + UDPglucose <=> proton + Monoglucosyl-1,2 dimyristoylglycerol + UDP  (cytosol)
   Genes: UG1_RS11570

34. Myristoyl-UDP-glucosyltransferase diglucosyl (MUDPDGT)
   Monoglucosyl-1,2 dimyristoylglycerol + UDPglucose <=> Diglucosyl-1,2 dimyristoylglycerol + proton + UDP  (cytosol)
   Genes: UG1_RS11570

35. phosphoglucosamine mutase (PGAMT), EC 5.4.2.10
   D-Glucosamine 1-phosphate <=> D-Glucosamine 6-phosphate  (cytosol)
   Genes: 1158509.3.2711_3.peg or 1158509.3.324_3.peg

36. Palmitoyl-UDP-glucosyltransferase monoglucosyl (PUDPMGT)
   1,2-Diacyl-sn-glycerol (dihexadecanoyl, n-C16:0) + UDPglucose <=> proton + Monoglucosyl-1,2 dipalmitoylglycerol + UDP  (cytosol)
   Genes: UG1_RS11570

37. Palmitoyl-UDP-glucosyltransferase diglucosyl (PUDPDGT)
   Monoglucosyl-1,2 dipalmitoylglycerol + UDPglucose <=> Diglucosyl-1,2 dipalmitoylglycerol + proton + UDP  (cytosol)
   Genes: UG1_RS11570

38. Stearoyl-glycerol-3-phosphate O-acyltransferase (SGAT)
   Glycerol 3-phosphate + Stearoyl-CoA (n-C18:0CoA) => 1-octadecanoyl-sn-glycerol 3-phosphate + Coenzyme A  (cytosol)
   Genes: UG1_RS13235 and UG1_RS12615

39. Stearoyl-UDP-glucosyltransferase monoglucosyl (SUDPMGT)
   1,2-Diacyl-sn-glycerol (dioctadecanoyl, n-C18:0) + UDPglucose => proton + Monoglucosyl-1,2 distearoylglycerol + UDP  (cytosol)
   Genes: UG1_RS11570

40. Stearoyl-UDP-glucosyltransferase diglucosyl (SUDPDGT)
   Monoglucosyl-1,2 distearoylglycerol + UDPglucose => Diglucosyl-1,2 distearoylglycerol + proton + UDP  (cytosol)
   Genes: UG1_RS11570

41. stearoyl-lipoteichoic acid synthesis (n=24), linked, unsubstituted (TECA1S180), EC 2.7.8.12
   24 CDPglycerol + Diglucosyl-1,2 distearoylglycerol <=> 24 CMP + 24 proton + Stearoyllipoteichoic acid (n=24), linked, unsubstituted  (cytosol)

42. Stearoyl-lipoteichoic acsd synthesis n=24 linked glucose substituted (TECA2S180)
   Stearoyllipoteichoic acid (n=24), linked, unsubstituted + 24 UDPglucose <=> 24 proton + Stearoyllipoteichoic acid (n=24), linked, glucose substituted + 24 UDP  (cytosol)
   Genes: UG1_RS09450 or UG1_RS09445 or UG1_RS18325

43. Stearoyl-lipoteichoic acid synthesis n=24 unlinked D-alanine substituted (TECA3S180)
   24 D-alanine + 24 ATP + Stearoyllipoteichoic acid (n=24), linked, unsubstituted => 24 AMP + 24 Water + 24 Diphosphate + Stearoyllipoteichoic acid (n=24), linked, D-alanine substituted  (cytosol)
   Genes: UG1_RS11175

44. stearoyl-lipoteichoic acid synthesis (n=24), linked, N-acetylglucosamine substituted (TECA5S180), EC 2.7.8.-
   Stearoyllipoteichoic acid (n=24), linked, unsubstituted + 24 UDP-N-acetyl-alpha-D-glucosamine(2-) <=> 24 proton + Stearoyllipoteichoic acid (n=24), linked, N-acetyl-D-glucosamine + 24 UDP  (cytosol)
   Genes: UG1_RS10340

45. Tetradecanoyl-CoA(myristoyl)-glycerol-3-phosphate O-acyltransferase (TDG3PACT)
   Glycerol 3-phosphate + Tetradecanoyl-CoA (n-C14:0CoA) <=> 1-tetradecanoyl-sn-glycerol 3-phosphate + Coenzyme A  (cytosol)
   Genes: UG1_RS12615 and UG1_RS13235

46. anteisoheptadecanoyl-lipoteichoic acid synthesis (n=24), linked, unsubstituted (TECA1SAI17), EC 2.7.8.12
   24 CDPglycerol + Diglucosyl-1,2 dianteisoheptadecanoylglycerol <=> Anteisoheptadecanoyllipoteichoic acid (n=24), linked, unsubstituted + 24 CMP + 24 proton  (cytosol)

47. Anteisoheptadecanoyl-lipoteichoic acid synthesis n=24 linked glucose substituted (TECA2SAI17)
   Anteisoheptadecanoyllipoteichoic acid (n=24), linked, unsubstituted + 24 UDPglucose <=> Anteisoheptadecanoyllipoteichoic acid (n=24), linked, glucose substituted + 24 proton + 24 UDP  (cytosol)
   Genes: UG1_RS18325 or UG1_RS09445 or UG1_RS09450

48. Anteisoheptadecanoyl-lipoteichoic acid synthesis n=24 unlinked D-alanine substituted (TECA3SAI17)
   Anteisoheptadecanoyllipoteichoic acid (n=24), linked, unsubstituted + 24 D-alanine + 24 ATP => Anteisoheptadecanoyllipoteichoic acid (n=24), linked, D-alanine substituted + 24 AMP + 24 Water + 24 Diphosphate  (cytosol)
   Genes: UG1_RS11175

49. anteisoheptadecanoyl-lipoteichoic acid synthesis (n=24), linked, N-acetylglucosamine substituted (TECA5SAI17), EC 2.7.8.-
   Anteisoheptadecanoyllipoteichoic acid (n=24), linked, unsubstituted + 24 UDP-N-acetyl-alpha-D-glucosamine(2-) <=> Anteisoheptadecanoyllipoteichoic acid (n=24), linked, N-acetyl-D-glucosamine + 24 proton + 24 UDP  (cytosol)
   Genes: UG1_RS10340

50. Myristoyl-lipoteichoic acid synthesis n=24 linked glucose substituted (TECA2S140)
   Myristoyllipoteichoic acid (n=24), linked, unsubstituted + 24 UDPglucose <=> 24 proton + Myristoyllipoteichoic acid (n=24), linked, glucose substituted + 24 UDP  (cytosol)
   Genes: UG1_RS18325 or UG1_RS09445 or UG1_RS09450

51. Palmitoyl-lipoteichoic acid synthesis n=24 linked glucose substituted (TECA2S160)
   Palmitoyllipoteichoic acid (n=24), linked, unsubstituted + 24 UDPglucose <=> 24 proton + Palmitoyllipoteichoic acid (n=24), linked, glucose substituted + 24 UDP  (cytosol)
   Genes: UG1_RS18325 or UG1_RS09445 or UG1_RS09450

52. Anteisopentadecanoyl-lipoteichoic acid synthesis n=24 linked glucose substituted (TECA2SAI15)
   Anteisopentadecanoyllipoteichoic acid (n=24), linked, unsubstituted + 24 UDPglucose <=> Anteisopentadecanoyllipoteichoic acid (n=24), linked, glucose substituted + 24 proton + 24 UDP  (cytosol)
   Genes: UG1_RS09450 or UG1_RS09445 or UG1_RS18325

53. Isotetradecanoyl-lipoteichoic acid synthesis n=24 linked glucose substituted (TECA2SI14)
   Isotetradecanoyllipoteichoic acid (n=24), linked, unsubstituted + 24 UDPglucose <=> 24 proton + Isotetradecanoyllipoteichoic acid (n=24), linked, glucose substituted + 24 UDP  (cytosol)
   Genes: UG1_RS09450 or UG1_RS18325 or UG1_RS09445

54. Isopentadecanoyl-lipoteichoic acid synthesis n=24 linked glucose substituted (TECA2SI15)
   Isopentadecanoyllipoteichoic acid (n=24), linked, unsubstituted + 24 UDPglucose <=> 24 proton + Isopentadecanoyllipoteichoic acid (n=24), linked, glucose substituted + 24 UDP  (cytosol)
   Genes: UG1_RS09450 or UG1_RS09445 or UG1_RS18325

55. Isohexadecanoyl-lipoteichoic acid synthesis n=24 linked glucose substituted (TECA2SI16)
   Isohexadecanoyllipoteichoic acid (n=24), linked, unsubstituted + 24 UDPglucose <=> 24 proton + Isohexadecanoyllipoteichoic acid (n=24), linked, glucose substituted + 24 UDP  (cytosol)
   Genes: UG1_RS18325 or UG1_RS09445 or UG1_RS09450

56. Myristoyl-lipoteichoic acid synthesis n=24 unlinked D-alanine substituted (TECA3S140)
   24 D-alanine + 24 ATP + Myristoyllipoteichoic acid (n=24), linked, unsubstituted => 24 AMP + 24 Water + Myristoyllipoteichoic acid (n=24), linked, D-alanine substituted + 24 Diphosphate  (cytosol)
   Genes: UG1_RS11175

57. Palmitoyl-lipoteichoic acid synthesis n=24 unlinked D-alanine substituted (TECA3S160)
   24 D-alanine + 24 ATP + Palmitoyllipoteichoic acid (n=24), linked, unsubstituted => 24 AMP + 24 Water + Palmitoyllipoteichoic acid (n=24), linked, D-alanine substituted + 24 Diphosphate  (cytosol)
   Genes: UG1_RS11175

58. Anteisopentadecanoyl-lipoteichoic acid synthesis n=24 unlinked D-alanine substituted (TECA3SAI15)
   Anteisopentadecanoyllipoteichoic acid (n=24), linked, unsubstituted + 24 D-alanine + 24 ATP => Anteisopentadecanoyllipoteichoic acid (n=24), linked, D-alanine substituted + 24 AMP + 24 Water + 24 Diphosphate  (cytosol)
   Genes: UG1_RS11175

59. Isotetradecanoyl-lipoteichoic acid synthesis n=24 unlinked D-alanine substituted (TECA3SI14)
   24 D-alanine + 24 ATP + Isotetradecanoyllipoteichoic acid (n=24), linked, unsubstituted => 24 AMP + 24 Water + Isotetradecanoyllipoteichoic acid (n=24), linked, D-alanine substituted + 24 Diphosphate  (cytosol)
   Genes: UG1_RS11175

60. Isopentadecanoyl-lipoteichoic acid synthesis n=24 unlinked D-alanine substituted (TECA3SI15)
   24 D-alanine + 24 ATP + Isopentadecanoyllipoteichoic acid (n=24), linked, unsubstituted => 24 AMP + 24 Water + Isopentadecanoyllipoteichoic acid (n=24), linked, D-alanine substituted + 24 Diphosphate  (cytosol)
   Genes: UG1_RS11175

61. Isohexadecanoyl-lipoteichoic acid synthesis n=24 unlinked D-alanine substituted (TECA3SI16)
   24 D-alanine + 24 ATP + Isohexadecanoyllipoteichoic acid (n=24), linked, unsubstituted => 24 AMP + 24 Water + Isohexadecanoyllipoteichoic acid (n=24), linked, D-alanine substituted + 24 Diphosphate  (cytosol)
   Genes: UG1_RS11175

62. myristoyl-lipoteichoic acid synthesis (n=24), linked, N-acetylglucosamine substituted (TECA5S140), EC 2.7.8.-
   Myristoyllipoteichoic acid (n=24), linked, unsubstituted + 24 UDP-N-acetyl-alpha-D-glucosamine(2-) <=> 24 proton + Myristoyllipoteichoic acid (n=24), linked, N-acetyl-D-glucosamine + 24 UDP  (cytosol)
   Genes: UG1_RS10340

63. palmitoyl-lipoteichoic acid synthesis (n=24), linked, N-acetylglucosamine substituted (TECA5S160), EC 2.7.8.-
   Palmitoyllipoteichoic acid (n=24), linked, unsubstituted + 24 UDP-N-acetyl-alpha-D-glucosamine(2-) <=> 24 proton + Palmitoyllipoteichoic acid (n=24), linked, N-acetyl-D-glucosamine + 24 UDP  (cytosol)
   Genes: UG1_RS10340

64. anteisopentadecanoyl-lipoteichoic acid synthesis (n=24), linked, N-acetylglucosamine substituted (TECA5SAI15), EC 2.7.8.-
   Anteisopentadecanoyllipoteichoic acid (n=24), linked, unsubstituted + 24 UDP-N-acetyl-alpha-D-glucosamine(2-) <=> Anteisopentadecanoyllipoteichoic acid (n=24), linked, N-acetyl-D-glucosamine + 24 proton + 24 UDP  (cytosol)
   Genes: UG1_RS10340

65. isotetradecanoyl-lipoteichoic acid synthesis (n=24), linked, N-acetylglucosamine substituted (TECA5SI14), EC 2.7.8.-
   Isotetradecanoyllipoteichoic acid (n=24), linked, unsubstituted + 24 UDP-N-acetyl-alpha-D-glucosamine(2-) <=> 24 proton + Isotetradecanoyllipoteichoic acid (n=24), linked, N-acetyl-D-glucosamine + 24 UDP  (cytosol)
   Genes: UG1_RS10340

66. isopentadecanoyl-lipoteichoic acid synthesis (n=24), linked, N-acetylglucosamine substituted (TECA5SI15), EC 2.7.8.-
   Isopentadecanoyllipoteichoic acid (n=24), linked, unsubstituted + 24 UDP-N-acetyl-alpha-D-glucosamine(2-) <=> 24 proton + Isopentadecanoyllipoteichoic acid (n=24), linked, N-acetyl-D-glucosamine + 24 UDP  (cytosol)
   Genes: UG1_RS10340

67. isohexadecanoyl-lipoteichoic acid synthesis (n=24), linked, N-acetylglucosamine substituted (TECA5SI16), EC 2.7.8.-
   Isohexadecanoyllipoteichoic acid (n=24), linked, unsubstituted + 24 UDP-N-acetyl-alpha-D-glucosamine(2-) <=> 24 proton + Isohexadecanoyllipoteichoic acid (n=24), linked, N-acetyl-D-glucosamine + 24 UDP  (cytosol)
   Genes: UG1_RS10340

68. UDP-N-acetylenolpyruvoylglucosamine reductase (UAPGR), EC 1.1.1.158
   proton + Nicotinamide adenine dinucleotide phosphate - reduced + UDP-N-acetyl-3-O-(1-carboxyvinyl)-D-glucosamine => Nicotinamide adenine dinucleotide phosphate + UDP-N-acetylmuramate  (cytosol)
   Genes: UG1_RS10295

69. UDP-N-acetylmuramoyl-L-alanine synthetase (UAMAS), EC 6.3.2.8
   L-alanine + ATP + UDP-N-acetylmuramate => ADP + proton + hydrogenphosphate + UDP-N-acetylmuramoyl-L-alanine  (cytosol)
   Genes: UG1_RS15355

70. UDP-N-acetylmuramoyl-L-alanyl-D-glutamate synthetase (UAMAGS), EC 6.3.2.9
   ATP + D-Glutamate + UDP-N-acetylmuramoyl-L-alanine => ADP + proton + hydrogenphosphate + UDP-N-acetylmuramoyl-L-alanyl-D-glutamate  (cytosol)
   Genes: UG1_RS12390

71. UDP-N-acetylmuramoyl-L-alanyl-D-glutamyl-meso-2,6-diaminopimelate synthetase (UAAGDS), EC 6.3.2.13
   meso-2,6-Diaminoheptanedioate + ATP + UDP-N-acetylmuramoyl-L-alanyl-D-glutamate => ADP + proton + hydrogenphosphate + UDP-N-acetylmuramoyl-L-alanyl-D-gamma-glutamyl-meso-2,6-diaminopimelate  (cytosol)

72. UDP-N-acetylmuramoyl-L-alanyl-D-glutamyl-meso-2,6-diaminopimeloyl-D-alanyl-D-alanine synthetase (UGMDDS), EC 6.3.2.15
   D-Alanyl-D-alanine + ATP + UDP-N-acetylmuramoyl-L-alanyl-D-gamma-glutamyl-meso-2,6-diaminopimelate => ADP + proton + hydrogenphosphate + UDP-N-acetylmuramoyl-L-alanyl-D-glutamyl-meso-2,6-diaminopimeloyl-D-alanyl-D-alanine  (cytosol)

73. Undecaprenyl diphosphate synthase (UDCPDPS), EC 2.5.1.31
   Farnesyl diphosphate + 8 Isopentenyl diphosphate => 8 Diphosphate + Undecaprenyl diphosphate  (cytosol)
   Genes: UG1_RS12775

74. URFGTT, EC 2.1.1.-
   2-Octaprenyl-6-methoxy-1,4-benzoquinone + S-Adenosyl-L-methionine => 2-Octaprenyl-3-methyl-6-methoxy-1,4-benzoquinone + S-Adenosyl-L-homocysteine + proton  (cytosol)
   Genes: 1158509.3.1954_13.peg or 1158509.3.795_13.peg

Genes: UG1_RS10340, UG1_RS11170, UG1_RS11175, UG1_RS11160, UG1_RS11165, UG1_RS09810, 1158509.3.1002_5_4.peg, UG1_RS13015, UG1_RS12615, UG1_RS13235, UG1_RS11570, UG1_RS12385, UG1_RS13700, UG1_RS15305, 1158509.3.2711_3.peg, 1158509.3.324_3.peg, UG1_RS09445, UG1_RS18325, UG1_RS09450, UG1_RS09800, UG1_RS16160, UG1_RS16155, UG1_RS09805, UG1_RS07405, UG1_RS13550, UG1_RS12390, UG1_RS15355, UG1_RS10295, UG1_RS10030, UG1_RS17755, UG1_RS12775, 1158509.3.1954_13.peg, 1158509.3.795_13.peg